Burkholderia.gladioli_8_model (LanCong07/maize): Alternate Carbon Metabolism
Organism: Burkholderia gladioli
32 reactions and 12 genes.
The model file names no subsystems; reactions are grouped by the subsystem or pathway that their identifiers have in BiGG, VMH, KEGG or MetaCyc, so a group may be only a fragment of its pathway.

reaction | equation | compartment | EC | gene rule | PMID
ALCD19: Alcohol dehydrogenase (glycerol) | D-Glyceraldehyde + H+ + Nicotinamide adenine dinucleotide - reduced ⇌ Glycerol + Nicotinamide adenine dinucleotide | cytosol | 1.1.1.21, 1.1.1.72 | bin1_SPAdes_re_assembly_contigs_fa_85 | -
GLYK: Glycerol kinase | ATP + Glycerol → ADP + Glycerol 3-phosphate + H+ | cytosol | 2.7.1.30 | bin1_SPAdes_re_assembly_contigs_fa_133 | -
G3PT: Glycerol-3-phosphatase | Glycerol 3-phosphate + H2O → Glycerol + Phosphate | cytosol | 3.1.3.2, 3.1.3.21 | - | -
ALDD19xr: Aldehyde dehydrogenase (phenylacetaldehyde, NAD) | H2O + Nicotinamide adenine dinucleotide + Phenylacetaldehyde ⇌ 2 H+ + Nicotinamide adenine dinucleotide - reduced + Phenylacetic acid | cytosol | 1.2.1.39, 1.2.1.5 | bin1_SPAdes_re_assembly_contigs_fa_85 | -
PACCOAL: Phenylacetate-CoA ligase | ATP + Coenzyme A + Phenylacetic acid → AMP + Phenylacetyl-CoA + Diphosphate | cytosol | 6.2.1.30 | bin1_SPAdes_re_assembly_contigs_fa_76 | -
PACOAT: Phenylacetyl-CoA thioesterase | H2O + Phenylacetyl-CoA → Coenzyme A + H+ + Phenylacetic acid | cytosol | - | - | -
ALDD2x: Aldehyde dehydrogenase (acetaldehyde, NAD) | Acetaldehyde + H2O + Nicotinamide adenine dinucleotide → Acetate + 2 H+ + Nicotinamide adenine dinucleotide - reduced | cytosol | 1.2.1.3, 1.2.1.5 | bin1_SPAdes_re_assembly_contigs_fa_85 | -
ALDD2y: Aldehyde dehydrogenase (acetaldehyde, NADP) | Acetaldehyde + H2O + Nicotinamide adenine dinucleotide phosphate → Acetate + 2 H+ + Nicotinamide adenine dinucleotide phosphate - reduced | cytosol | 1.2.1.-, 1.2.1.4, 1.2.1.5 | bin1_SPAdes_re_assembly_contigs_fa_85 | -
ALDD3y: Aldehyde dehydrogenase (propanal, NADP) | H2O + Nicotinamide adenine dinucleotide phosphate + Propanal → 2 H+ + Nicotinamide adenine dinucleotide phosphate - reduced + Propionate (n-C3:0) | cytosol | - | bin1_SPAdes_re_assembly_contigs_fa_85 | -
ALTRH: Altronate hydrolase | D-Altronate → 2-Dehydro-3-deoxy-D-gluconate + H2O | cytosol | 4.2.1.7 | bin1_SPAdes_re_assembly_contigs_fa_116 | -
DDGLK: 2-dehydro-3-deoxygluconokinase | 2-Dehydro-3-deoxy-D-gluconate + ATP → 2-Dehydro-3-deoxy-D-gluconate 6-phosphate + ADP + H+ | cytosol | 2.7.1.178, 2.7.1.45 | - | -
BUTCT: Acetyl-CoA:butyrate-CoA transferase | Acetyl-CoA + Butyrate (n-C4:0) → Acetate + Butanoyl-CoA | cytosol | 2.8.3.8 | - | -
GALCTD: Galactarate dehydratase | D-Galactarate → 5-Dehydro-4-deoxy-D-glucarate + H2O | cytosol | 4.2.1.42 | bin1_SPAdes_re_assembly_contigs_fa_81 | -
HPYRI: Hydroxypyruvate isomerase | Hydroxypyruvate ⇌ 2-Hydroxy-3-oxopropanoate | cytosol | 5.3.1.22 | - | -
HXCT: Acetyl-CoA:hexanoate-CoA transferase | Acetyl-CoA + Hexanoate (n-C6:0) → Acetate + Hexanoyl-CoA (n-C6:0CoA) | cytosol | 2.8.3.8 | - | -
LCADi: Lactaldehyde dehydrogenase | H2O + L-Lactaldehyde + Nicotinamide adenine dinucleotide → 2 H+ + L-Lactate + Nicotinamide adenine dinucleotide - reduced | cytosol | 1.2.1.22 | bin1_SPAdes_re_assembly_contigs_fa_85 | -
LCARS: Lacaldehyde reductase (S-propane-1,2-diol forming) | H+ + L-Lactaldehyde + Nicotinamide adenine dinucleotide - reduced ⇌ (S)-Propane-1,2-diol + Nicotinamide adenine dinucleotide | cytosol | 1.1.1.77 | - | -
MCITD: 2-methylcitrate dehydratase | 2-Methylcitrate → Cis-2-Methylaconitate + H2O | cytosol | 4.2.1.79 | - | -
MICITDr: 2-methylisocitrate dehydratase | Cis-2-Methylaconitate + H2O ⇌ Methylisocitrate | cytosol | 4.2.1.99 | bin1_SPAdes_re_assembly_contigs_fa_106 or bin1_SPAdes_re_assembly_contigs_fa_136 or bin1_SPAdes_re_assembly_contigs_fa_151 | -
MOTS1: Maltooligosyltrehalose synthase (maltotetraose) | Maltotetraose → Maltosyltrehalose | cytosol | - | - | -
MOTH1: Maltooligosyltrehalose trehalohydrolase (maltosyltrehalose) | H2O + Maltosyltrehalose → Maltose + Trehalose | cytosol | - | - | -
MTI: Maltose trehalose isomerase | Trehalose ⇌ Maltose | cytosol | 5.4.99.16 | bin1_SPAdes_re_assembly_contigs_fa_98 | -
TREP | Phosphate + Trehalose → D-Glucose 1-phosphate + D-Glucose | cytosol | - | - | -
XYLI2: Xylose isomerase | D-Glucose ⇌ D-Fructose | cytosol | 5.3.1.5 | - | -
OCOAT2r: 3-oxoacid CoA-transferase (Succinyl-CoA: 3-methylbutanoate) | 3-Methylbutanoic acid + Succinyl-CoA ⇌ Isovaleryl-CoA + Succinate | cytosol | - | - | -
MBCOAi: 3-Methylbutanoyl-CoA:(acceptor) 2,3-oxidoreductase | Flavin adenine dinucleotide oxidized + Isovaleryl-CoA ⇌ 3-Methylbut-2-enoyl-CoA + Flavin adenine dinucleotide reduced | cytosol | 1.3.8.4, 1.3.8.7, 1.3.99.10 | - | -
PHYTSpp: Phytase (periplasm) | 6 H2O + Myo-Inositol hexakisphosphate → Myo-Inositol + 6 Phosphate | periplasm | - | - | -
PPM: Phosphopentomutase | Alpha-D-Ribose 1-phosphate ⇌ Alpha-D-Ribose 5-phosphate | cytosol | 5.4.2.2, 5.4.2.7 | - | -
PTA2: Phosphate acetyltransferase | Phosphate + Propanoyl-CoA → Coenzyme A + Propanoyl phosphate | cytosol | 2.3.1.222, 2.3.1.8 | bin1_SPAdes_re_assembly_contigs_fa_70 | -
TAGURr: Tagaturonate reductase | D-Altronate + Nicotinamide adenine dinucleotide ⇌ H+ + Nicotinamide adenine dinucleotide - reduced + D-Tagaturonate | cytosol | 1.1.1.58 | - | -
TRE6PS: Alpha,alpha-trehalose-phosphate synthase (UDP-forming) | D-Glucose 6-phosphate + UDPglucose → H+ + Alpha,alpha'-Trehalose 6-phosphate + UDP | cytosol | 2.4.1.15 | bin1_SPAdes_re_assembly_contigs_fa_144 | -
VCOAD: Acyl-CoA dehydrogenase (pentanoyl-CoA) | Flavin adenine dinucleotide oxidized + Pentanoyl-CoA ⇌ Flavin adenine dinucleotide reduced + Pent-2-enoyl-CoA | cytosol | - | bin1_SPAdes_re_assembly_contigs_fa_40 | -

Genes: bin1_SPAdes_re_assembly_contigs_fa_85, bin1_SPAdes_re_assembly_contigs_fa_116, bin1_SPAdes_re_assembly_contigs_fa_81, bin1_SPAdes_re_assembly_contigs_fa_133, bin1_SPAdes_re_assembly_contigs_fa_106, bin1_SPAdes_re_assembly_contigs_fa_136, bin1_SPAdes_re_assembly_contigs_fa_151, bin1_SPAdes_re_assembly_contigs_fa_98, bin1_SPAdes_re_assembly_contigs_fa_76, bin1_SPAdes_re_assembly_contigs_fa_70, bin1_SPAdes_re_assembly_contigs_fa_144, bin1_SPAdes_re_assembly_contigs_fa_40